A KEGG organism pathway
Organism: Burkholderia pseudomallei 1106a (Prokaryotes > Bacteria > Betaproteobacteria > Burkholderia)
The steps and any description are KEGG's general ones. This genome's genes are matched to them by orthology.
Only part of this genome's gene assignments is listed here. (part 1 of 2)

## Reaction sequence 1
Step 1: L-Glutamate <=> L-Glutamyl-tRNA(Glu). tRNA(Glu) + L-Glutamate + ATP <=> L-Glutamyl-tRNA(Glu) + Diphosphate + AMP (R05578, EC 6.1.1.17). Catalysed by glutamyl-tRNA synthetase: gltX (BURPS1106A_2541).
Step 2: L-Glutamyl-tRNA(Glu) <=> (S)-4-Amino-5-oxopentanoate. L-Glutamyl-tRNA(Glu) + NADPH + H+ <=> (S)-4-Amino-5-oxopentanoate + tRNA(Glu) + NADP+ (R04109, EC 1.2.1.70). Catalysed by glutamyl-tRNA reductase: hemA (BURPS1106A_3613).
Step 3: (S)-4-Amino-5-oxopentanoate <=> 5-Aminolevulinate. 5-Aminolevulinate <=> (S)-4-Amino-5-oxopentanoate (R02272, EC 5.4.3.8). Catalysed by glutamate-1-semialdehyde 2,1-aminomutase: hemL (BURPS1106A_3064), BURPS1106A_A2934.
Step 4: 5-Aminolevulinate <=> Porphobilinogen. 2 5-Aminolevulinate <=> Porphobilinogen + 2 H2O (R00036, EC 4.2.1.24). Catalysed by porphobilinogen synthase: hemB (BURPS1106A_3774).
Step 5: Porphobilinogen <=> Hydroxymethylbilane. 4 Porphobilinogen + H2O <=> Hydroxymethylbilane + 4 Ammonia (R00084, EC 2.5.1.61). Catalysed by hydroxymethylbilane synthase: hemC (BURPS1106A_1077).
Step 6: Hydroxymethylbilane <=> Uroporphyrinogen III. Hydroxymethylbilane <=> Uroporphyrinogen III + H2O (R03165, EC 4.2.1.75). Catalysed by uroporphyrinogen III methyltransferase / synthase: BURPS1106A_1078.
Step 7: Uroporphyrinogen III <=> Coproporphyrinogen III. Uroporphyrinogen III <=> Coproporphyrinogen III + 4 CO2 (R03197, EC 4.1.1.37). Catalysed by uroporphyrinogen decarboxylase: hemE (BURPS1106A_4036).
Step 8: Coproporphyrinogen III <=> Protoporphyrinogen IX. Coproporphyrinogen III + Oxygen <=> Protoporphyrinogen IX + 2 CO2 + 2 H2O (R03220, EC 1.3.3.3). Catalysed by coproporphyrinogen III oxidase: hemF (BURPS1106A_1238). Alternatively: Coproporphyrinogen III + 2 S-Adenosyl-L-methionine <=> Protoporphyrinogen IX + 2 CO2 + 2 L-Methionine + 2 5'-Deoxyadenosine (R06895, EC 1.3.98.3). Catalysed by oxygen-independent coproporphyrinogen III oxidase: hemN (BURPS1106A_2754), hemN (BURPS1106A_3096).
Step 9: Protoporphyrinogen IX => Protoporphyrin. Protoporphyrinogen IX + 3 Oxygen <=> Protoporphyrin + 3 Hydrogen peroxide (R03222, EC 1.3.3.4). Catalysed by protoporphyrinogen/coproporphyrinogen III oxidase: BURPS1106A_A1724. Alternatively: Protoporphyrinogen IX + 3 Acceptor <=> Protoporphyrin + 3 Reduced acceptor (R12605, EC 1.3.99.-). Catalysed by protoporphyrinogen IX oxidase: BURPS1106A_3446.
Step 10: Protoporphyrin <=> Heme. Protoporphyrin + Fe2+ <=> Heme + 2 H+ (R00310, EC 4.98.1.1). Catalysed by protoporphyrin/coproporphyrin ferrochelatase: hemH (BURPS1106A_3316).

## Reaction sequence 2
Step 1: Pyruvate <=> (S)-2-Acetolactate. (S)-2-Acetolactate + CO2 <=> 2 Pyruvate (R00226, EC 2.2.1.6). Catalysed by acetolactate synthase I/II/III large subunit: ilvB (BURPS1106A_1281), BURPS1106A_4004, BURPS1106A_A0561, ilvB (BURPS1106A_A1240), BURPS1106A_A2550; acetolactate synthase I/III small subunit: ilvN (BURPS1106A_1282).
Step 2: (S)-2-Acetolactate <=> 3-Hydroxy-3-methyl-2-oxobutanoic acid (R05071, EC 1.1.1.86). Catalysed by ketol-acid reductoisomerase: ilvC (BURPS1106A_1283), ilvC (BURPS1106A_A0433).
Step 3: 3-Hydroxy-3-methyl-2-oxobutanoic acid <=> (R)-2,3-Dihydroxy-3-methylbutanoate. (R)-2,3-Dihydroxy-3-methylbutanoate + NADP+ <=> 3-Hydroxy-3-methyl-2-oxobutanoic acid + NADPH + H+ (R04440, EC 1.1.1.86). Catalysed by ketol-acid reductoisomerase: ilvC.
* Alternative to steps 2-3: (S)-2-Acetolactate => (R)-2,3-Dihydroxy-3-methylbutanoate. (R)-2,3-Dihydroxy-3-methylbutanoate + NADP+ <=> (S)-2-Acetolactate + NADPH + H+ (R04439, EC 1.1.1.86). Catalysed by ketol-acid reductoisomerase: ilvC.
Step 4: (R)-2,3-Dihydroxy-3-methylbutanoate <=> 3-Methyl-2-oxobutanoic acid. (R)-2,3-Dihydroxy-3-methylbutanoate <=> 3-Methyl-2-oxobutanoic acid + H2O (R04441, EC 4.2.1.9). Catalysed by dihydroxy-acid dehydratase: ilvD (BURPS1106A_1027).
Step 5: 3-Methyl-2-oxobutanoic acid <=> L-Valine. L-Valine + 2-Oxoglutarate <=> 3-Methyl-2-oxobutanoic acid + L-Glutamate (R01214, EC 2.6.1.42). Catalysed by branched-chain amino acid aminotransferase: ilvE (BURPS1106A_0834), ilvE (BURPS1106A_A2457).
Step 6: New starting compound: 2-Oxobutanoate <=> (S)-2-Aceto-2-hydroxybutanoate. Pyruvate + 2-Oxobutanoate <=> (S)-2-Aceto-2-hydroxybutanoate + CO2 (R08648, EC 2.2.1.6). Catalysed by acetolactate synthase I/II/III large subunit: ilvB, BURPS1106A_4004, BURPS1106A_A0561, BURPS1106A_A2550; acetolactate synthase I/III small subunit: ilvN.
Step 7: (S)-2-Aceto-2-hydroxybutanoate <=> (R)-3-Hydroxy-3-methyl-2-oxopentanoate (R05069, EC 1.1.1.86). Catalysed by ketol-acid reductoisomerase: ilvC.
Step 8: (R)-3-Hydroxy-3-methyl-2-oxopentanoate <=> (R)-2,3-Dihydroxy-3-methylpentanoate. (R)-2,3-Dihydroxy-3-methylpentanoate + NADP+ <=> (R)-3-Hydroxy-3-methyl-2-oxopentanoate + NADPH + H+ (R05068, EC 1.1.1.86). Catalysed by ketol-acid reductoisomerase: ilvC.
Step 9: (R)-2,3-Dihydroxy-3-methylpentanoate <=> (S)-3-Methyl-2-oxopentanoic acid. (R)-2,3-Dihydroxy-3-methylpentanoate <=> (S)-3-Methyl-2-oxopentanoic acid + H2O (R05070, EC 4.2.1.9). Catalysed by dihydroxy-acid dehydratase: ilvD.
Step 10: (S)-3-Methyl-2-oxopentanoic acid <=> L-Isoleucine. L-Isoleucine + 2-Oxoglutarate <=> (S)-3-Methyl-2-oxopentanoic acid + L-Glutamate (R02199, EC 2.6.1.42). Catalysed by branched-chain amino acid aminotransferase: ilvE.

## Reaction sequence 3 (genes listed for only part of it)
Step 1: 5-Phospho-alpha-D-ribose 1-diphosphate <=> 1-(5-Phospho-D-ribosyl)-ATP. 1-(5-Phospho-D-ribosyl)-ATP + Diphosphate <=> ATP + 5-Phospho-alpha-D-ribose 1-diphosphate (R01071, EC 2.4.2.17). Catalysed by ATP phosphoribosyltransferase: hisG (BURPS1106A_3725); ATP phosphoribosyltransferase regulatory subunit: hisZ (BURPS1106A_2217).
Step 2: 1-(5-Phospho-D-ribosyl)-ATP <=> Phosphoribosyl-AMP. 1-(5-Phospho-D-ribosyl)-ATP + H2O <=> Phosphoribosyl-AMP + Diphosphate (R04035, EC 3.6.1.31). Catalysed by phosphoribosyl-ATP pyrophosphohydrolase: hisE (BURPS1106A_3716).
Step 3: Phosphoribosyl-AMP <=> 5-(5-Phospho-D-ribosylaminoformimino)-1-(5-phosphoribosyl)-imidazole-4-carboxamide. Phosphoribosyl-AMP + H2O <=> 5-(5-Phospho-D-ribosylaminoformimino)-1-(5-phosphoribosyl)-imidazole-4-carboxamide (R04037, EC 3.5.4.19). Catalysed by phosphoribosyl-AMP cyclohydrolase: hisI (BURPS1106A_3717).
Step 4: 5-(5-Phospho-D-ribosylaminoformimino)-1-(5-phosphoribosyl)-imidazole-4-carboxamide <=> N-(5'-Phospho-D-1'-ribulosylformimino)-5-amino-1-(5''-phospho-D-ribosyl)-4-imidazolecarboxamide (R04640, EC 5.3.1.16). Catalysed by phosphoribosylformimino-5-aminoimidazole carboxamide ribotide isomerase: hisA (BURPS1106A_3719).
Step 5: N-(5'-Phospho-D-1'-ribulosylformimino)-5-amino-1-(5''-phospho-D-ribosyl)-4-imidazolecarboxamide <=> D-erythro-1-(Imidazol-4-yl)glycerol 3-phosphate. N-(5'-Phospho-D-1'-ribulosylformimino)-5-amino-1-(5''-phospho-D-ribosyl)-4-imidazolecarboxamide + L-Glutamine <=> D-erythro-1-(Imidazol-4-yl)glycerol 3-phosphate + 1-(5'-Phosphoribosyl)-5-amino-4-imidazolecarboxamide + L-Glutamate (R04558, EC 4.3.2.10). Catalysed by imidazole glycerol-phosphate synthase subunit HisF: hisF (BURPS1106A_3718); imidazole glycerol-phosphate synthase subunit HisH: hisH (BURPS1106A_3720).
Step 6: D-erythro-1-(Imidazol-4-yl)glycerol 3-phosphate <=> 3-(Imidazol-4-yl)-2-oxopropyl phosphate. D-erythro-1-(Imidazol-4-yl)glycerol 3-phosphate <=> 3-(Imidazol-4-yl)-2-oxopropyl phosphate + H2O (R03457, EC 4.2.1.19). Catalysed by imidazoleglycerol-phosphate dehydratase: hisB (BURPS1106A_3722).
Step 7: 3-(Imidazol-4-yl)-2-oxopropyl phosphate <=> L-Histidinol phosphate. L-Histidinol phosphate + 2-Oxoglutarate <=> 3-(Imidazol-4-yl)-2-oxopropyl phosphate + L-Glutamate (R03243, EC 2.6.1.9). Catalysed by histidinol-phosphate aminotransferase: BURPS1106A_2013.
Step 8: L-Histidinol phosphate <=> L-Histidinol. Reaction R03013.
Step 9: L-Histidinol <=> L-Histidinal. L-Histidinol + NAD+ <=> L-Histidinal + NADH + H+ (R03012, EC 1.1.1.23). Catalysed by histidinol dehydrogenase: hisD (BURPS1106A_3724).
Step 10: L-Histidinal <=> L-Histidine. L-Histidinal + H2O + NAD+ <=> L-Histidine + NADH + H+ (R01163, EC 1.1.1.23). Catalysed by histidinol dehydrogenase: hisD.

## Reaction sequence 4 (genes listed for only part of it)
Step 1: Chorismate <=> 4-Hydroxybenzoate. 4-Hydroxybenzoate + Pyruvate <=> Chorismate (R01302, EC 4.1.3.40). Catalysed by chorismate lyase: ubiC (BURPS1106A_1168), BURPS1106A_A2851.
Step 2: 4-Hydroxybenzoate + all-trans-Polyprenyl diphosphate <=> 4-Hydroxy-3-polyprenylbenzoate. all-trans-Polyprenyl diphosphate + 4-Hydroxybenzoate <=> 4-Hydroxy-3-polyprenylbenzoate + Diphosphate (R05000, EC 2.5.1.39). Catalysed by 4-hydroxybenzoate polyprenyltransferase: ubiA (BURPS1106A_3350).
Step 3: 4-Hydroxy-3-polyprenylbenzoate <=> 2-Polyprenylphenol. 2-Polyprenylphenol + CO2 <=> 4-Hydroxy-3-polyprenylbenzoate (R04985, EC 4.1.1.98). Catalysed by 4-hydroxy-3-polyprenylbenzoate decarboxylase: ubiD (BURPS1106A_3075); flavin prenyltransferase: ubiX (BURPS1106A_3617).
Step 4: 2-Polyprenylphenol <=> 2-Polyprenyl-6-hydroxyphenol. Reaction R08768.
Step 5: 2-Polyprenyl-6-hydroxyphenol <=> 2-Polyprenyl-6-methoxyphenol. 2-Polyprenyl-6-hydroxyphenol + S-Adenosyl-L-methionine <=> 2-Polyprenyl-6-methoxyphenol + S-Adenosyl-L-homocysteine (R08769, EC 2.1.1.222). Catalysed by 2-polyprenyl-6-hydroxyphenyl methylase / 3-demethylubiquinone-9 3-methyltransferase: ubiG (BURPS1106A_2954).
Step 6: 2-Polyprenyl-6-methoxyphenol <=> 2-Methoxy-6-all-trans-polyprenyl-1,4-benzoquinol. 2-Polyprenyl-6-methoxyphenol + Oxygen <=> 2-Methoxy-6-all-trans-polyprenyl-1,4-benzoquinol + H2O (R12658, EC 1.14.13.-). Catalysed by 2-octaprenyl-6-methoxyphenol hydroxylase: ubiH (BURPS1106A_3395).
Step 7: 2-Methoxy-6-all-trans-polyprenyl-1,4-benzoquinol <=> 5-Methoxy-2-methyl-3-(all-trans-polyprenyl)benzene-1,4-diol. S-Adenosyl-L-methionine + 2-Methoxy-6-all-trans-polyprenyl-1,4-benzoquinol <=> S-Adenosyl-L-homocysteine + 5-Methoxy-2-methyl-3-(all-trans-polyprenyl)benzene-1,4-diol (R09737, EC 2.1.1.201). Catalysed by demethylmenaquinone methyltransferase / 2-methoxy-6-polyprenyl-1,4-benzoquinol methylase: ubiE (BURPS1106A_0683).
Step 8: 5-Methoxy-2-methyl-3-(all-trans-polyprenyl)benzene-1,4-diol <=> 3-Demethylubiquinol. Reaction R12067.
Step 9: 3-Demethylubiquinol <=> Ubiquinol. S-Adenosyl-L-methionine + 3-Demethylubiquinol <=> S-Adenosyl-L-homocysteine + Ubiquinol (R12657, EC 2.1.1.64). Catalysed by 2-polyprenyl-6-hydroxyphenyl methylase / 3-demethylubiquinone-9 3-methyltransferase: ubiG.

## Reaction sequence 5
Step 1: Chorismate <=> Anthranilate. Chorismate + Ammonia <=> Anthranilate + Pyruvate + H2O (R00985, EC 4.1.3.27). Catalysed by anthranilate synthase component I: trpE (BURPS1106A_3583); anthranilate synthase component II: trpG (BURPS1106A_3584). Alternatively: Chorismate + L-Glutamine <=> Anthranilate + Pyruvate + L-Glutamate (R00986, EC 4.1.3.27). Catalysed by anthranilate synthase component I: trpE; anthranilate synthase component II: trpG.
Step 2: Anthranilate <=> N-(5-Phospho-D-ribosyl)anthranilate. N-(5-Phospho-D-ribosyl)anthranilate + Diphosphate <=> Anthranilate + 5-Phospho-alpha-D-ribose 1-diphosphate (R01073, EC 2.4.2.18). Catalysed by anthranilate phosphoribosyltransferase: trpD (BURPS1106A_3585).
Step 3: N-(5-Phospho-D-ribosyl)anthranilate <=> 1-(2-Carboxyphenylamino)-1-deoxy-D-ribulose 5-phosphate (R03509, EC 5.3.1.24). Catalysed by phosphoribosylanthranilate isomerase: trpF (BURPS1106A_A2308).
Step 4: 1-(2-Carboxyphenylamino)-1-deoxy-D-ribulose 5-phosphate <=> Indoleglycerol phosphate. 1-(2-Carboxyphenylamino)-1-deoxy-D-ribulose 5-phosphate <=> Indoleglycerol phosphate + CO2 + H2O (R03508, EC 4.1.1.48). Catalysed by indole-3-glycerol phosphate synthase: trpC (BURPS1106A_3586).
Step 5: Indoleglycerol phosphate <=> L-Tryptophan. L-Serine + Indoleglycerol phosphate <=> L-Tryptophan + D-Glyceraldehyde 3-phosphate + H2O (R02722, EC 4.2.1.20). Catalysed by tryptophan synthase alpha chain: trpA (BURPS1106A_A2305); tryptophan synthase beta chain: trpB (BURPS1106A_A2307).

## Reaction sequence 6
Step 1: Acetyl-CoA + Oxaloacetate <=> Citrate. Citrate + CoA <=> Acetyl-CoA + H2O + Oxaloacetate (R00351, EC 2.3.3.1, 2.3.3.5). Catalysed by citrate synthase: BURPS1106A_0946, gltA (BURPS1106A_A2329); 2-methylcitrate synthase: prpC (BURPS1106A_A0289).
Step 2: Citrate <=> cis-Aconitate. Citrate <=> cis-Aconitate + H2O (R01325, EC 4.2.1.3). Catalysed by aconitate hydratase A / 2-methylisocitrate dehydratase: acnA (BURPS1106A_A2340).
Step 3: cis-Aconitate <=> Isocitrate. Isocitrate <=> cis-Aconitate + H2O (R01900, EC 4.2.1.3). Catalysed by aconitate hydratase A / 2-methylisocitrate dehydratase: acnA.
Step 4: Isocitrate <=> Glyoxylate. Isocitrate <=> Succinate + Glyoxylate (R00479, EC 4.1.3.1). Catalysed by isocitrate/methylisocitrate lyase: aceA (BURPS1106A_2524).
Step 5: Acetyl-CoA + Glyoxylate <=> (S)-Malate. (S)-Malate + CoA <=> Acetyl-CoA + H2O + Glyoxylate (R00472, EC 2.3.3.9). Catalysed by malate synthase: aceB (BURPS1106A_2528).
Step 6: (S)-Malate <=> Oxaloacetate. (S)-Malate + NAD+ <=> Oxaloacetate + NADH + H+ (R00342, EC 1.1.1.37). Catalysed by malate dehydrogenase: BURPS1106A_A2336.

## Reaction sequence 7
Step 1: L-Aspartate <=> 4-Phospho-L-aspartate. ATP + L-Aspartate <=> ADP + 4-Phospho-L-aspartate (R00480, EC 2.7.2.4). Catalysed by aspartate kinase: lysC (BURPS1106A_2591).
Step 2: 4-Phospho-L-aspartate <=> L-Aspartate 4-semialdehyde. L-Aspartate 4-semialdehyde + Orthophosphate + NADP+ <=> 4-Phospho-L-aspartate + NADPH + H+ (R02291, EC 1.2.1.11). Catalysed by aspartate-semialdehyde dehydrogenase: asd (BURPS1106A_A2311).
Step 3: L-Aspartate 4-semialdehyde <=> L-Homoserine. L-Homoserine + NAD+ <=> L-Aspartate 4-semialdehyde + NADH + H+ (R01773, EC 1.1.1.3). Catalysed by homoserine dehydrogenase: hom (BURPS1106A_2270). Alternatively: L-Homoserine + NADP+ <=> L-Aspartate 4-semialdehyde + NADPH + H+ (R01775, EC 1.1.1.3). Catalysed by homoserine dehydrogenase: hom.
Step 4: L-Homoserine <=> O-Phospho-L-homoserine. ATP + L-Homoserine <=> ADP + O-Phospho-L-homoserine (R01771, EC 2.7.1.39). Catalysed by homoserine kinase type II: thrB (BURPS1106A_A2419).
Step 5: O-Phospho-L-homoserine <=> L-Threonine. O-Phospho-L-homoserine + H2O <=> L-Threonine + Orthophosphate (R01466, EC 4.2.3.1). Catalysed by threonine synthase: thrC (BURPS1106A_2269).

## Reaction sequence 8 (genes listed for only part of it)
Step 1: Phosphoenolpyruvate + D-Erythrose 4-phosphate <=> 2-Dehydro-3-deoxy-D-arabino-heptonate 7-phosphate. Phosphoenolpyruvate + D-Erythrose 4-phosphate + H2O <=> 2-Dehydro-3-deoxy-D-arabino-heptonate 7-phosphate + Orthophosphate (R01826, EC 2.5.1.54). Catalysed by 3-deoxy-7-phosphoheptulonate synthase: aroG (BURPS1106A_3325), aroG (BURPS1106A_A1752).
Step 2: 2-Dehydro-3-deoxy-D-arabino-heptonate 7-phosphate <=> 3-Dehydroquinate. 2-Dehydro-3-deoxy-D-arabino-heptonate 7-phosphate <=> 3-Dehydroquinate + Orthophosphate (R03083, EC 4.2.3.4). Catalysed by 3-dehydroquinate synthase: aroB (BURPS1106A_3757).
Step 3: 3-Dehydroquinate <=> 3-Dehydroshikimate. Reaction R03084.
Step 4: 3-Dehydroshikimate <=> Shikimate. Shikimate + NADP+ <=> 3-Dehydroshikimate + NADPH + H+ (R02413, EC 1.1.1.25). Catalysed by shikimate dehydrogenase: aroE (BURPS1106A_3496).
Step 5: Shikimate <=> Shikimate 3-phosphate. ATP + Shikimate <=> ADP + Shikimate 3-phosphate (R02412, EC 2.7.1.71). Catalysed by shikimate kinase: aroK (BURPS1106A_3758).
Step 6: Shikimate 3-phosphate <=> 5-O-(1-Carboxyvinyl)-3-phosphoshikimate. Reaction R03460.
Step 7: 5-O-(1-Carboxyvinyl)-3-phosphoshikimate <=> Chorismate. 5-O-(1-Carboxyvinyl)-3-phosphoshikimate <=> Chorismate + Orthophosphate (R01714, EC 4.2.3.5). Catalysed by chorismate synthase: aroC (BURPS1106A_1713).

## Reaction sequence 9 (genes listed for only part of it)
Step 1: L-Valine <=> 3-Methyl-2-oxobutanoic acid. Reaction R01214 (ilvE), as in step 5 of reaction sequence 2.
Step 2: 3-Methyl-2-oxobutanoic acid <=> 2-Dehydropantoate. 5,10-Methylenetetrahydrofolate + 3-Methyl-2-oxobutanoic acid + H2O <=> Tetrahydrofolate + 2-Dehydropantoate (R01226, EC 2.1.2.11). Catalysed by 3-methyl-2-oxobutanoate hydroxymethyltransferase: panB (BURPS1106A_3307).
Step 3: 2-Dehydropantoate <=> (R)-Pantoate. Reaction R02472.
Step 4: New starting compound: L-Aspartate <=> beta-Alanine. L-Aspartate <=> beta-Alanine + CO2 (R00489, EC 4.1.1.11). Catalysed by aspartate 1-decarboxylase: panD (BURPS1106A_1048).
Step 5: (R)-Pantoate + beta-Alanine <=> Pantothenate. ATP + (R)-Pantoate + beta-Alanine <=> AMP + Diphosphate + Pantothenate (R02473, EC 6.3.2.1). Catalysed by pantoate--beta-alanine ligase: panC (BURPS1106A_1049).

## Reaction sequence 10
Step 1: 3-Methyl-2-oxobutanoic acid + Acetyl-CoA <=> alpha-Isopropylmalate. alpha-Isopropylmalate + CoA <=> Acetyl-CoA + 3-Methyl-2-oxobutanoic acid + H2O (R01213, EC 2.3.3.13). Catalysed by 2-isopropylmalate synthase: leuA (BURPS1106A_0567), leuA (BURPS1106A_1286).
Step 2: alpha-Isopropylmalate <=> (2R,3S)-3-Isopropylmalate. alpha-Isopropylmalate <=> 2-Isopropylmaleate + H2O (R03968, EC 4.2.1.33). Catalysed by 3-isopropylmalate/(R)-2-methylmalate dehydratase large subunit: leuC (BURPS1106A_A2316); 3-isopropylmalate/(R)-2-methylmalate dehydratase small subunit: leuD (BURPS1106A_A2314). Then: (2R,3S)-3-Isopropylmalate <=> 2-Isopropylmaleate + H2O (R04001, EC 4.2.1.33). Catalysed by 3-isopropylmalate/(R)-2-methylmalate dehydratase large subunit: leuC; 3-isopropylmalate/(R)-2-methylmalate dehydratase small subunit: leuD.
Step 3: (2R,3S)-3-Isopropylmalate => 4-Methyl-2-oxopentanoate. (2R,3S)-3-Isopropylmalate + NAD+ <=> (2S)-2-Isopropyl-3-oxosuccinate + NADH + H+ (R04426, EC 1.1.1.85). Catalysed by 3-isopropylmalate dehydrogenase: leuB (BURPS1106A_A2313). Then: 4-Methyl-2-oxopentanoate + CO2 <=> (2S)-2-Isopropyl-3-oxosuccinate (R01652). Non-enzymatic.

## Reaction sequence 11
Step 1: D-Glucose 1-phosphate <=> dTDP-glucose. dTTP + D-Glucose 1-phosphate <=> Diphosphate + dTDP-glucose (R02328, EC 2.7.7.24). Catalysed by glucose-1-phosphate thymidylyltransferase: rfbA (BURPS1106A_3140).
Step 2: dTDP-glucose <=> dTDP-4-oxo-6-deoxy-D-glucose. dTDP-glucose <=> dTDP-4-oxo-6-deoxy-D-glucose + H2O (R06513, EC 4.2.1.46). Catalysed by dTDP-glucose 4,6-dehydratase: rfbB (BURPS1106A_3141).
Step 3: dTDP-4-oxo-6-deoxy-D-glucose <=> dTDP-4-dehydro-beta-L-rhamnose (R06514, EC 5.1.3.13). Catalysed by dTDP-4-dehydrorhamnose 3,5-epimerase: rfbC (BURPS1106A_3139).
Step 4: dTDP-4-dehydro-beta-L-rhamnose <=> dTDP-L-rhamnose. dTDP-L-rhamnose + NADP+ <=> dTDP-4-dehydro-beta-L-rhamnose + NADPH + H+ (R02777, EC 1.1.1.133). Catalysed by dTDP-4-dehydrorhamnose reductase: rfbD (BURPS1106A_3138).

## Reaction sequence 12
Step 1: Chorismate <=> Prephenate (R01715, EC 5.4.99.5). Catalysed by chorismate mutase / prephenate dehydratase: pheA (BURPS1106A_2948).
Step 2: Prephenate <=> Phenylpyruvate. Prephenate <=> Phenylpyruvate + H2O + CO2 (R01373, EC 4.2.1.51, 4.2.1.91). Catalysed by cyclohexadienyl dehydratase: pheC (BURPS1106A_4037); chorismate mutase / prephenate dehydratase: pheA.
Step 3: Phenylpyruvate <=> L-Phenylalanine. L-Phenylalanine + 2-Oxoglutarate <=> Phenylpyruvate + L-Glutamate (R00694, EC 2.6.1.57, 2.6.1.9). Catalysed by histidinol-phosphate aminotransferase: BURPS1106A_2013; aromatic-amino-acid transaminase: aspC (BURPS1106A_A0506), tyrB (BURPS1106A_A1111), tyrB (BURPS1106A_A2971).

## Reaction sequence 13 (genes listed for only part of it)
Step 1: GTP <=> 2,5-Diamino-6-(5-phospho-D-ribosylamino)pyrimidin-4(3H)-one. GTP + 4 H2O <=> Formate + 2,5-Diamino-6-(5-phospho-D-ribosylamino)pyrimidin-4(3H)-one + 2 Orthophosphate (R00425, EC 3.5.4.25). Catalysed by GTP cyclohydrolase II: ribA (BURPS1106A_A1220), BURPS1106A_A1501; 3,4-dihydroxy 2-butanone 4-phosphate synthase / GTP cyclohydrolase II: ribBA (BURPS1106A_3069).
Step 2: 2,5-Diamino-6-(5-phospho-D-ribosylamino)pyrimidin-4(3H)-one <=> 5-Amino-6-(5'-phosphoribosylamino)uracil. 2,5-Diamino-6-(5-phospho-D-ribosylamino)pyrimidin-4(3H)-one + H2O <=> 5-Amino-6-(5'-phosphoribosylamino)uracil + Ammonia (R03459, EC 3.5.4.26). Catalysed by diaminohydroxyphosphoribosylaminopyrimidine deaminase / 5-amino-6-(5-phosphoribosylamino)uracil reductase: ribD (BURPS1106A_3065), ribD (BURPS1106A_A1505).
Step 3: 5-Amino-6-(5'-phosphoribosylamino)uracil <=> 5-Amino-6-(5'-phospho-D-ribitylamino)uracil. 5-Amino-6-(5'-phospho-D-ribitylamino)uracil + NADP+ <=> 5-Amino-6-(5'-phosphoribosylamino)uracil + NADPH + H+ (R03458, EC 1.1.1.193). Catalysed by diaminohydroxyphosphoribosylaminopyrimidine deaminase / 5-amino-6-(5-phosphoribosylamino)uracil reductase: ribD.
Step 4: 5-Amino-6-(5'-phospho-D-ribitylamino)uracil <=> 5-Amino-6-(1-D-ribitylamino)uracil. Reaction R07280.
Step 5: New starting compound: D-Ribulose 5-phosphate <=> L-3,4-Dihydroxybutan-2-one 4-phosphate. D-Ribulose 5-phosphate <=> L-3,4-Dihydroxybutan-2-one 4-phosphate + Formate (R07281, EC 4.1.99.12). Catalysed by 3,4-dihydroxy 2-butanone 4-phosphate synthase: ribB (BURPS1106A_0729); 3,4-dihydroxy 2-butanone 4-phosphate synthase / GTP cyclohydrolase II: ribBA.
Step 6: 5-Amino-6-(1-D-ribitylamino)uracil + L-3,4-Dihydroxybutan-2-one 4-phosphate <=> 6,7-Dimethyl-8-(D-ribityl)lumazine. 5-Amino-6-(1-D-ribitylamino)uracil + L-3,4-Dihydroxybutan-2-one 4-phosphate <=> 6,7-Dimethyl-8-(D-ribityl)lumazine + 2 H2O + Orthophosphate (R04457, EC 2.5.1.78). Catalysed by 6,7-dimethyl-8-ribityllumazine synthase: ribH (BURPS1106A_3070).
Step 7: 6,7-Dimethyl-8-(D-ribityl)lumazine <=> Riboflavin. 2 6,7-Dimethyl-8-(D-ribityl)lumazine <=> Riboflavin + 5-Amino-6-(1-D-ribitylamino)uracil (R00066, EC 2.5.1.9). Catalysed by riboflavin synthase: ribE (BURPS1106A_3066).
Step 8: Riboflavin <=> FMN. ATP + Riboflavin <=> ADP + FMN (R00549, EC 2.7.1.26). Catalysed by riboflavin kinase / FMN adenylyltransferase: ribF (BURPS1106A_0972).
Step 9: FMN <=> FAD. ATP + FMN <=> Diphosphate + FAD (R00161, EC 2.7.7.2). Catalysed by riboflavin kinase / FMN adenylyltransferase: ribF.

## Reaction sequence 14 (genes listed for only part of it)
Step 1: L-Aspartate <=> 4-Phospho-L-aspartate. Reaction R00480 (lysC), as in step 1 of reaction sequence 7.
Step 2: 4-Phospho-L-aspartate <=> L-Aspartate 4-semialdehyde. Reaction R02291 (asd), as in step 2 of reaction sequence 7.
Step 3: L-Aspartate 4-semialdehyde <=> (2S,4S)-4-Hydroxy-2,3,4,5-tetrahydrodipicolinate. L-Aspartate 4-semialdehyde + Pyruvate <=> (2S,4S)-4-Hydroxy-2,3,4,5-tetrahydrodipicolinate + H2O (R10147, EC 4.3.3.7). Catalysed by 4-hydroxy-tetrahydrodipicolinate synthase: dapA (BURPS1106A_0382), BURPS1106A_1006.
Step 4: (2S,4S)-4-Hydroxy-2,3,4,5-tetrahydrodipicolinate <=> 2,3,4,5-Tetrahydrodipicolinate. 2,3,4,5-Tetrahydrodipicolinate + NAD+ + H2O <=> (2S,4S)-4-Hydroxy-2,3,4,5-tetrahydrodipicolinate + NADH + H+ (R04198, EC 1.17.1.8). Catalysed by 4-hydroxy-tetrahydrodipicolinate reductase: dapB (BURPS1106A_3453). Alternatively: 2,3,4,5-Tetrahydrodipicolinate + NADP+ + H2O <=> (2S,4S)-4-Hydroxy-2,3,4,5-tetrahydrodipicolinate + NADPH + H+ (R04199, EC 1.17.1.8). Catalysed by 4-hydroxy-tetrahydrodipicolinate reductase: dapB.
Step 5: 2,3,4,5-Tetrahydrodipicolinate <=> LL-2,6-Diaminoheptanedioate. Reaction R07613.
Step 6: LL-2,6-Diaminoheptanedioate <=> meso-2,6-Diaminoheptanedioate (R02735, EC 5.1.1.7). Catalysed by diaminopimelate epimerase: dapF (BURPS1106A_0209).
Step 7: meso-2,6-Diaminoheptanedioate <=> L-Lysine. meso-2,6-Diaminoheptanedioate <=> L-Lysine + CO2 (R00451, EC 4.1.1.20). Catalysed by diaminopimelate decarboxylase: BURPS1106A_0542, lysA (BURPS1106A_3766), BURPS1106A_A0431.

## Reaction sequence 15 (genes listed for only part of it)
Step 1: D-Glyceraldehyde 3-phosphate + Pyruvate <=> 1-Deoxy-D-xylulose 5-phosphate. Pyruvate + D-Glyceraldehyde 3-phosphate <=> 1-Deoxy-D-xylulose 5-phosphate + CO2 (R05636, EC 2.2.1.7). Catalysed by 1-deoxy-D-xylulose-5-phosphate synthase: dxs (BURPS1106A_A2392).
Step 2: 1-Deoxy-D-xylulose 5-phosphate <=> 2-C-Methyl-D-erythritol 4-phosphate. 2-C-Methyl-D-erythritol 4-phosphate + NADP+ <=> 1-Deoxy-D-xylulose 5-phosphate + NADPH + H+ (R05688, EC 1.1.1.267). Catalysed by 1-deoxy-D-xylulose-5-phosphate reductoisomerase: dxr (BURPS1106A_2487).
Step 3: 2-C-Methyl-D-erythritol 4-phosphate <=> 4-(Cytidine 5'-diphospho)-2-C-methyl-D-erythritol. 2-C-Methyl-D-erythritol 4-phosphate + CTP <=> 4-(Cytidine 5'-diphospho)-2-C-methyl-D-erythritol + Diphosphate (R05633, EC 2.7.7.60). Catalysed by 2-C-methyl-D-erythritol 4-phosphate cytidylyltransferase: ispD (BURPS1106A_2401).
Step 4: 4-(Cytidine 5'-diphospho)-2-C-methyl-D-erythritol <=> 2-Phospho-4-(cytidine 5'-diphospho)-2-C-methyl-D-erythritol. 4-(Cytidine 5'-diphospho)-2-C-methyl-D-erythritol + ATP <=> 2-Phospho-4-(cytidine 5'-diphospho)-2-C-methyl-D-erythritol + ADP (R05634, EC 2.7.1.148). Catalysed by 4-diphosphocytidyl-2-C-methyl-D-erythritol kinase: ispE (BURPS1106A_0587).
Step 5: 2-Phospho-4-(cytidine 5'-diphospho)-2-C-methyl-D-erythritol <=> 2-C-Methyl-D-erythritol 2,4-cyclodiphosphate. 2-Phospho-4-(cytidine 5'-diphospho)-2-C-methyl-D-erythritol <=> 2-C-Methyl-D-erythritol 2,4-cyclodiphosphate + CMP (R05637, EC 4.6.1.12). Catalysed by 2-C-methyl-D-erythritol 2,4-cyclodiphosphate synthase: ispF (BURPS1106A_2400).
Step 6: 2-C-Methyl-D-erythritol 2,4-cyclodiphosphate <=> 1-Hydroxy-2-methyl-2-butenyl 4-diphosphate. 2-C-Methyl-D-erythritol 2,4-cyclodiphosphate + 2 Reduced ferredoxin <=> 1-Hydroxy-2-methyl-2-butenyl 4-diphosphate + H2O + 2 Oxidized ferredoxin (R08689, EC 1.17.7.1). Catalysed by (E)-4-hydroxy-3-methylbut-2-enyl-diphosphate synthase: ispG (BURPS1106A_2228). Alternatively: 1-Hydroxy-2-methyl-2-butenyl 4-diphosphate + H2O + Oxidized flavodoxin <=> 2-C-Methyl-D-erythritol 2,4-cyclodiphosphate + Reduced flavodoxin (R10859, EC 1.17.7.3). Catalysed by (E)-4-hydroxy-3-methylbut-2-enyl-diphosphate synthase: ispG.
Step 7: 1-Hydroxy-2-methyl-2-butenyl 4-diphosphate <=> Isopentenyl diphosphate. Reaction R05884.
Step 8: Isopentenyl diphosphate <=> Dimethylallyl diphosphate. Reaction R01123.

## Reaction sequence 16 (genes listed for only part of it)
Step 1: Ammonia <=> L-Glutamine. ATP + L-Glutamate + Ammonia <=> ADP + Orthophosphate + L-Glutamine (R00253, EC 6.3.1.2). Catalysed by glutamine synthetase: glnA (BURPS1106A_2690), glnA (BURPS1106A_2711), glnA (BURPS1106A_A0636).
Step 2: L-Glutamine <=> Carbamoyl phosphate. 2 ATP + L-Glutamine + HCO3- + H2O <=> 2 ADP + Orthophosphate + L-Glutamate + Carbamoyl phosphate (R00575, EC 6.3.5.5). Catalysed by carbamoyl-phosphate synthase large subunit: carB (BURPS1106A_1507); carbamoyl-phosphate synthase small subunit: carA (BURPS1106A_1505).
Step 3: Carbamoyl phosphate <=> L-Citrulline. Carbamoyl phosphate + L-Ornithine <=> Orthophosphate + L-Citrulline (R01398, EC 2.1.3.3). Catalysed by ornithine carbamoyltransferase: argF (BURPS1106A_0921), arcB (BURPS1106A_1986).
Step 4: L-Citrulline <=> N-(L-Arginino)succinate. ATP + L-Citrulline + L-Aspartate <=> AMP + Diphosphate + N-(L-Arginino)succinate (R01954, EC 6.3.4.5). Catalysed by argininosuccinate synthase: argG (BURPS1106A_0319), argG (BURPS1106A_2016).
Step 5: N-(L-Arginino)succinate <=> L-Arginine. N-(L-Arginino)succinate <=> Fumarate + L-Arginine (R01086, EC 4.3.2.1). Catalysed by argininosuccinate lyase: argH (BURPS1106A_1067), argH (BURPS1106A_2017), BURPS1106A_2022, BURPS1106A_2560.
Step 6: L-Arginine <=> CO2 + Ammonia. Reaction R13308.

## Reaction sequence 17 (genes listed for only part of it)
Step 1: D-Glucose 1-phosphate <=> ADP-glucose. Reaction R00948.
Step 2: ADP-glucose <=> Amylose. Reaction R02421.
Step 3: Amylose <=> Starch (R02110, EC 2.4.1.18). Catalysed by 1,4-alpha-glucan branching enzyme: glgB (BURPS1106A_1566).
Step 4: Starch <=> Maltodextrin. Starch + n H2O <=> (n+1) Maltodextrin (R11261, EC 3.2.1.68). Catalysed by isoamylase: glgX (BURPS1106A_1565).
Step 5: Maltodextrin <=> 1-alpha-D-[(1->4)-alpha-D-Glucosyl](n-1)-alpha-D-glucopyranoside (R01824, EC 5.4.99.15). Catalysed by (1->4)-alpha-D-glucan 1-alpha-D-glucosylmutase: treY (BURPS1106A_1562).
Step 6: 1-alpha-D-[(1->4)-alpha-D-Glucosyl](n-1)-alpha-D-glucopyranoside <=> alpha,alpha-Trehalose. 1-alpha-D-[(1->4)-alpha-D-Glucosyl](n-1)-alpha-D-glucopyranoside + H2O <=> alpha,alpha-Trehalose + Maltodextrin (R11256, EC 3.2.1.141). Catalysed by maltooligosyltrehalose trehalohydrolase: treZ (BURPS1106A_1564).

## Further reactions
* trans,trans-Farnesyl diphosphate <=> Presqualene diphosphate. 2 trans,trans-Farnesyl diphosphate <=> Diphosphate + Presqualene diphosphate (R00702, EC 2.5.1.21). Catalysed by farnesyl-diphosphate farnesyltransferase: BURPS1106A_A0327.
* Presqualene diphosphate <=> Squalene. Presqualene diphosphate + NADPH + H+ <=> Diphosphate + Squalene + NADP+ (R02872, EC 2.5.1.21). Catalysed by farnesyl-diphosphate farnesyltransferase: BURPS1106A_A0327.
* Acetyl-CoA <=> Acetoacetyl-CoA. 2 Acetyl-CoA <=> CoA + Acetoacetyl-CoA (R00238, EC 2.3.1.9). Catalysed by acetyl-CoA C-acetyltransferase: BURPS1106A_0072, BURPS1106A_0417, bktB (BURPS1106A_2197), phbA (BURPS1106A_2202), BURPS1106A_2331.
* trans-Anhydromevalonate 5-phosphate <=> Isopentenyl phosphate. trans-Anhydromevalonate 5-phosphate <=> Isopentenyl phosphate + CO2 (R12895, EC 4.1.1.126). Catalysed by flavin prenyltransferase: ubiX.
* Chorismate <=> Isochorismate (R01717, EC 5.4.4.2). Catalysed by salicylate biosynthesis isochorismate synthase: pchA (BURPS1106A_A0781).
* 2-Phosphoglycolate <=> Glycolate. 2-Phosphoglycolate + H2O <=> Glycolate + Orthophosphate (R01334, EC 3.1.3.18). Catalysed by phosphoglycolate phosphatase: BURPS1106A_2861, gph (BURPS1106A_3582).
* Glycolate + Oxygen <=> Glyoxylate + Hydrogen peroxide (R00475, EC 1.1.3.15). Catalysed by glycolate dehydrogenase FAD-linked subunit: BURPS1106A_3330; glycolate dehydrogenase FAD-binding subunit: glcE (BURPS1106A_3331); glycolate dehydrogenase iron-sulfur subunit: glcF (BURPS1106A_3332).
* Hydrogen peroxide <=> Oxygen. 2 Hydrogen peroxide <=> Oxygen + 2 H2O (R00009, EC 1.11.1.6). Catalysed by catalase: BURPS1106A_0085, katB (BURPS1106A_A1374), BURPS1106A_A2991.
* Glycine <=> L-Serine. 5,10-Methylenetetrahydrofolate + Glycine + H2O <=> Tetrahydrofolate + L-Serine (R00945, EC 2.1.2.1). Catalysed by glycine hydroxymethyltransferase: glyA_1 (BURPS1106A_3234), glyA_2 (BURPS1106A_A0740).
* Hydroxypyruvate <=> D-Glycerate. D-Glycerate + NAD+ <=> Hydroxypyruvate + NADH + H+ (R01388, EC 1.1.1.81). Catalysed by glyoxylate/hydroxypyruvate/2-ketogluconate reductase: tkrA (BURPS1106A_2151), BURPS1106A_2870; glyoxylate/hydroxypyruvate reductase: ghrA (BURPS1106A_0368).
* Hydroxypyruvate <=> D-Glycerate. D-Glycerate + NADP+ <=> Hydroxypyruvate + NADPH + H+ (R01392, EC 1.1.1.79, 1.1.1.81). Catalysed by glyoxylate/hydroxypyruvate/2-ketogluconate reductase: tkrA, BURPS1106A_2870; glyoxylate/hydroxypyruvate reductase: ghrA.
* Glycine <=> Ammonia. Glycine + Tetrahydrofolate + NAD+ <=> 5,10-Methylenetetrahydrofolate + Ammonia + CO2 + NADH + H+ (R01221, EC 1.4.1.27). Catalysed by glycine cleavage system P protein (glycine dehydrogenase): gcvP (BURPS1106A_4000); dihydrolipoyl dehydrogenase: lpdA (BURPS1106A_1774), lpdA (BURPS1106A_2665), lpdA (BURPS1106A_A3064); glycine cleavage system T protein (aminomethyltransferase): gcvT (BURPS1106A_3997); glycine cleavage system H protein: gcvH (BURPS1106A_3998).
* Demethylmenaquinol <=> Menaquinol. Demethylmenaquinol + S-Adenosyl-L-methionine <=> Menaquinol + S-Adenosyl-L-homocysteine (R09736, EC 2.1.1.163). Catalysed by demethylmenaquinone methyltransferase / 2-methoxy-6-polyprenyl-1,4-benzoquinol methylase: ubiE.
* D-Fructose 6-phosphate <=> D-Mannose 6-phosphate. D-Mannose 6-phosphate <=> D-Fructose 6-phosphate (R00772, EC 5.3.1.8). Catalysed by mannose-1-phosphate guanylyltransferase / mannose-6-phosphate isomerase: BURPS1106A_A2487.
* D-Mannose 6-phosphate <=> D-Mannose 1-phosphate (R01818, EC 5.4.2.8). Catalysed by phosphomannomutase / phosphoglucomutase: BURPS1106A_3119.
* D-Mannose 1-phosphate <=> GDP-mannose. GTP + D-Mannose 1-phosphate <=> Diphosphate + GDP-mannose (R00885, EC 2.7.7.13). Catalysed by mannose-1-phosphate guanylyltransferase / mannose-6-phosphate isomerase: BURPS1106A_A2487.
* Isopenicillin N <=> Penicillin N (R04147, EC 5.1.1.17). Catalysed by isopenicillin-N epimerase: cefD (BURPS1106A_A1140).
* Uroporphyrinogen III <=> Precorrin 2. 2 S-Adenosyl-L-methionine + Uroporphyrinogen III <=> 2 S-Adenosyl-L-homocysteine + Precorrin 2 (R03194, EC 2.1.1.107). Catalysed by uroporphyrin-III C-methyltransferase: cobA (BURPS1106A_1018), cobA (BURPS1106A_A1669); uroporphyrinogen III methyltransferase / synthase: BURPS1106A_1078.
* Anthraniloyl-CoA <=> 2-Methylquinolin-4-ol. Anthraniloyl-CoA + 2 Malonyl-CoA <=> 2-Methylquinolin-4-ol + 3 CO2 + 3 CoA (R12049, EC 2.3.1.-). Catalysed by acyl carrier protein: acpP (BURPS1106A_2850), BURPS1106A_3958.
* Indoleglycerol phosphate <=> Indole. Indoleglycerol phosphate <=> Indole + D-Glyceraldehyde 3-phosphate (R02340, EC 4.2.1.20). Catalysed by tryptophan synthase alpha chain: trpA; tryptophan synthase beta chain: trpB.
* L-Methionine <=> S-Adenosyl-L-methionine. Orthophosphate + Diphosphate + S-Adenosyl-L-methionine <=> ATP + L-Methionine + H2O (R00177, EC 2.5.1.6). Catalysed by S-adenosylmethionine synthetase: metK (BURPS1106A_0211).
* (2-Aminobenzoyl)acetyl-CoA <=> (2-Aminobenzoyl)acetate. (2-Aminobenzoyl)acetyl-CoA + H2O <=> (2-Aminobenzoyl)acetate + CoA (R11542, EC 3.1.2.32). Catalysed by 2-aminobenzoylacetyl-CoA thioesterase: BURPS1106A_A0657.
* L-4-Hydroxyphenylglycine + L-Arginine + L-Serine <=> Nocardicin G. 5 ATP + 3 L-4-Hydroxyphenylglycine + L-Arginine + L-Serine + H2O <=> 5 AMP + 5 Diphosphate + Nocardicin G + L-4-Hydroxyphenylglycyl-L-arginine (R10880). Catalysed by MbtH protein: BURPS1106A_1932, mbtH (BURPS1106A_A1707).
* 3-Phosphonopyruvate <=> Phosphonoacetaldehyde. 3-Phosphonopyruvate <=> Phosphonoacetaldehyde + CO2 (R04053, EC 4.1.1.82). Catalysed by phosphonopyruvate decarboxylase: ppd (BURPS1106A_A0817).
* L-Serine <=> O-Acetyl-L-serine. L-Serine + Acetyl-CoA <=> O-Acetyl-L-serine + CoA (R00586, EC 2.3.1.30). Catalysed by serine O-acetyltransferase: cysE (BURPS1106A_2602), BURPS1106A_A0049, BURPS1106A_A1821.
* Prephenate <=> L-Arogenate. Oxaloacetate + L-Arogenate <=> L-Aspartate + Prephenate (R01731, EC 2.6.1.57). Catalysed by aromatic-amino-acid transaminase: aspC, tyrB.
* L-Arogenate <=> L-Phenylalanine. L-Arogenate <=> L-Phenylalanine + H2O + CO2 (R00691, EC 4.2.1.51, 4.2.1.91). Catalysed by cyclohexadienyl dehydratase: pheC; chorismate mutase / prephenate dehydratase: pheA.
* 3-Dehydroshikimate <=> 3,4-Dihydroxybenzoate. 3-Dehydroshikimate <=> 3,4-Dihydroxybenzoate + H2O (R01627, EC 4.2.1.118). Catalysed by 3-dehydroshikimate dehydratase: hppD (BURPS1106A_A0481).
* L-Glutamate + L-Cysteine => gamma-L-Glutamyl-L-cysteine. ATP + L-Glutamate + L-Cysteine <=> ADP + Orthophosphate + gamma-L-Glutamyl-L-cysteine (R00894, EC 6.3.2.2). Catalysed by glutamate---cysteine ligase: gshA (BURPS1106A_0134), gshA (BURPS1106A_0489).
* trans,trans-Farnesyl diphosphate <=> di-trans,poly-cis-Undecaprenyl diphosphate. trans,trans-Farnesyl diphosphate + 8 Isopentenyl diphosphate <=> di-trans,poly-cis-Undecaprenyl diphosphate + 8 Diphosphate (R06447, EC 2.5.1.31). Catalysed by undecaprenyl diphosphate synthase: uppS (BURPS1106A_2489).

Name of this pathway: Biosynthesis of secondary metabolites - Burkholderia pseudomallei 1106a
KEGG pathway bpl01110
Class: Organism
